KBase model GCF_001922025.1: Reactions with no subsystem (part 1 of 2)
Organism: Lentilactobacillus parabuchneri
239 reactions and 179 genes.

1. isohexadecanoyl-lipoteichoic acid synthesis (n=24), linked, unsubstituted (rxn10297_c0), EC 2.7.8.12
   24 CDPglycerol + Diglucosyl-1,2 diisohexadecanoylglycerol ⇌ 24 CMP + 24 H+ + Isohexadecanoyllipoteichoic acid (n=24), linked, unsubstituted  (cytosol)
   Genes: FAM21731_RS11815

2. isohexadecanoyl-lipoteichoic acid synthesis (n=24), unlinked, D-alanine substituted (rxn10324_c0)
   24 ATP + 24 D-Alanine + Isohexadecanoyllipoteichoic acid (n=24), linked, unsubstituted → 24 PPi + 24 AMP + 48 H+ + Isohexadecanoyllipoteichoic acid (n=24), linked, D-alanine substituted  (cytosol)
   Genes: FAM21731_RS04275

3. isohexadecanoyl-lipoteichoic acid synthesis (n=24), linked, glucose substituted (rxn10306_c0), EC 2.4.1.52
   24 UDP-glucose + Isohexadecanoyllipoteichoic acid (n=24), linked, unsubstituted ⇌ 24 UDP + Isohexadecanoyllipoteichoic acid (n=24), linked, glucose substituted  (cytosol)
   Genes: FAM21731_RS03270 and FAM21731_RS05945

4. isohexadecanoyl-lipoteichoic acid synthesis (n=24), linked, N-acetylglucosamine substituted (rxn10315_c0), EC 2.7.8.-
   24 UDP-N-acetylglucosamine + Isohexadecanoyllipoteichoic acid (n=24), linked, unsubstituted ⇌ 24 UDP + Isohexadecanoyllipoteichoic acid (n=24), linked, N-acetyl-D-glucosamine  (cytosol)
   Genes: FAM21731_RS09715

5. (S,S)-Butane-2,3-diol:NAD+ oxidoreductase (rxn02632_c0)
   NAD + (S,S)-2,3-Butanediol ⇌ NADH + H+ + (S)-Acetoin  (cytosol)
   Genes: FAM21731_RS05810

6. [Acyl-carrier-protein] acetyltransferase (rxn05457_c0)
   CoA + Myristoyl-ACP ⇌ Myristoyl-CoA + ACP  (cytosol)
   Genes: FAM21731_RS08465

7. myristoyl-glycerol-3-phosphate O-acyltransferase (rxn10203_c0), EC 2.3.1.15
   Glycerol-3-phosphate + Myristoyl-CoA → CoA + 1-tetradecanoyl-sn-glycerol 3-phosphate  (cytosol)
   Genes: FAM21731_RS11325 and FAM21731_RS11245

8. myristoyl-1-acylglycerol-3-phosphate O-acyltransferase (rxn10212_c0), EC 2.3.1.51
   H+ + Myristoyl-CoA + 1-tetradecanoyl-sn-glycerol 3-phosphate → CoA + 1,2-ditetradecanoyl-sn-glycerol 3-phosphate  (cytosol)
   Genes: FAM21731_RS12025

9. stearyl-ACP:[acyl-carrier-protein] transferase (rxn05459_c0), EC 2.3.1.3
   CoA + H+ + Octodecanoyl-ACP ⇌ strcoa + ACP  (cytosol)
   Genes: FAM21731_RS08465

10. stearoyl-1-acylglycerol-3-phosphate O-acyltransferase (rxn10213_c0), EC 2.3.1.51
   H+ + strcoa + 1-octadecanoyl-sn-glycerol 3-phosphate → CoA + 1,2-dioctadecanoyl-sn-glycerol 3-phosphate  (cytosol)
   Genes: FAM21731_RS12025

11. 13-methyl-tetra-decanoyl-ACP:[acyl-carrier-protein] transferase (rxn05453_c0), EC 2.3.1.0
   CoA + 2 H+ + 13-methyl-tetra-decanoyl-ACP ⇌ fa3coa + ACP  (cytosol)
   Genes: FAM21731_RS08465

12. isopentadecanoyl-glycerol-3-phosphate O-acyltransferase (rxn10208_c0), EC 2.3.1.15
   Glycerol-3-phosphate + fa3coa → CoA + 1-isopentadecanoyl-sn-glycerol 3-phosphate  (cytosol)
   Genes: FAM21731_RS11325 and FAM21731_RS11245

13. isopentadecanoyl-1-acylglycerol-3-phosphate O-acyltransferase (rxn10217_c0), EC 2.3.1.51
   fa3coa + 1-isopentadecanoyl-sn-glycerol 3-phosphate → CoA + H+ + 1,2-diisopentadecanoyl-sn-glycerol 3-phosphate  (cytosol)
   Genes: FAM21731_RS12025

14. isopentadecanoyl-Diacylglycerol kinase (rxn10256_c0), EC 2.7.1.107
   ATP + 1,2-Diisopentadecanoyl-sn-glycerol ⇌ ADP + 1,2-diisopentadecanoyl-sn-glycerol 3-phosphate  (cytosol)
   Genes: FAM21731_RS11780

15. isopentadecanoyl-phosphatidate cytidylyltransferase (rxn10223_c0), EC 2.7.7.41
   CTP + 1,2-diisopentadecanoyl-sn-glycerol 3-phosphate ⇌ PPi + H+ + CDP-1,2-diisopentadecanoylglycerol  (cytosol)
   Genes: FAM21731_RS11970

16. isopentadecanoyl-CDPdiacylglycerol:sn-glycerol-3-phosphate 3-phosphatidyltransferase (rxn10262_c0), EC 2.7.8.5
   Glycerol-3-phosphate + CDP-1,2-diisopentadecanoylglycerol ⇌ CMP + Diisopentadecanoylphosphatidylglycerophosphate  (cytosol)
   Genes: FAM21731_RS12300

17. 2-methylbutanoyl-CoA:[acyl-carrier-protein] transferase (rxn05358_c0), EC 2.3.1.0
   2-Methylbutyryl-CoA + ACP ⇌ CoA + H+ + 2-methylbutyryl-ACP  (cytosol)
   Genes: FAM21731_RS08465

18. 4-methyl-3-oxo-hexanoyl-ACP:malonyl-[acyl-carrier-protein] C-acyltransferase (decarboxylating) (rxn05359_c0), EC 2.3.1.0
   Malonyl-acyl-carrierprotein- + 2-methylbutyryl-ACP → CO2 + ACP + 4-methyl-3-oxo-hexanoyl-ACP  (cytosol)
   Genes: FAM21731_RS08475 and FAM21731_RS08455

19. 2-methylpropionyl-CoA:[acyl-carrier-protein] transferase (rxn05408_c0), EC 2.3.1.0
   Isobutyryl-CoA + ACP ⇌ CoA + H+ + isobutyryl-ACP  (cytosol)
   Genes: FAM21731_RS08465

20. 2-methylpropionyl-ACP:malonyl-[acyl-carrier-protein] C-acyltransferase (decarboxylating) (rxn05409_c0), EC 2.3.1.0
   Malonyl-acyl-carrierprotein- + isobutyryl-ACP → CO2 + ACP + 4-methyl-3-oxo-pentanoyl-ACP  (cytosol)
   Genes: FAM21731_RS08475 and FAM21731_RS08455

21. 14-methyl-hexa-decanoyl-ACP:[acyl-carrier-protein] transferase (rxn05452_c0), EC 2.3.1.0
   CoA + 2 H+ + 14-methyl-hexa-decanoyl-ACP ⇌ fa12coa + ACP  (cytosol)
   Genes: FAM21731_RS08465

22. anteisoheptadecanoyl-1-acylglycerol-3-phosphate O-acyltransferase (rxn10215_c0), EC 2.3.1.51
   fa12coa + 1-anteisoheptadecanoyl-sn-glycerol 3-phosphate → CoA + H+ + 1,2-dianteisoheptadecanoyl-sn-glycerol 3-phosphate  (cytosol)
   Genes: FAM21731_RS12025

23. anteisoheptadecanoyl-Diacylglycerol kinase (rxn10254_c0), EC 2.7.1.107
   ATP + 1,2-Dianteisoheptadecanoyl-sn-glycerol ⇌ ADP + 1,2-dianteisoheptadecanoyl-sn-glycerol 3-phosphate  (cytosol)
   Genes: FAM21731_RS11780

24. anteisoheptadecanoyl-phosphatidate cytidylyltransferase (rxn10221_c0), EC 2.7.7.41
   CTP + 1,2-dianteisoheptadecanoyl-sn-glycerol 3-phosphate ⇌ PPi + H+ + CDP-1,2-dianteisoheptadecanoylglycerol  (cytosol)
   Genes: FAM21731_RS11970

25. anteisoheptadecanoyl-CDPdiacylglycerol:sn-glycerol-3-phosphate 3-phosphatidyltransferase (rxn10260_c0), EC 2.7.8.5
   Glycerol-3-phosphate + CDP-1,2-dianteisoheptadecanoylglycerol ⇌ CMP + Dianteisoheptadecanoylphosphatidylglycerophosphate  (cytosol)
   Genes: FAM21731_RS12300

26. anteisoheptadecanoyl-Phosphatidylglycerophosphate phosphohydrolase (rxn10266_c0), EC 3.1.3.27
   H2O + Dianteisoheptadecanoylphosphatidylglycerophosphate → Phosphate + H+ + Dianteisoheptadecanoylphosphatidylglycerol  (cytosol)

27. anteisoheptadecanoyl-cardiolipin synthase (rxn10338_c0)
   2 Dianteisoheptadecanoylphosphatidylglycerol ⇌ Glycerol + Anteisoheptadecanoylcardiolipin (B. subtilis)  (cytosol)
   Genes: FAM21731_RS05760

28. stearoyl-cardiolipin synthase (rxn10336_c0)
   2 Phosphatidylglycerol dioctadecanoyl ⇌ Glycerol + Stearoylcardiolipin (B. subtilis)  (cytosol)
   Genes: FAM21731_RS05760

29. isoheptadecanoyl-cardiolipin synthase (rxn10337_c0)
   2 Diisoheptadecanoylphosphatidylglycerol ⇌ Glycerol + Isoheptadecanoylcardiolipin (B. subtilis)  (cytosol)
   Genes: FAM21731_RS05760

30. myristoyl-cardiolipin synthase (rxn10335_c0)
   2 Phosphatidylglycerol ditetradecanoyl ⇌ Glycerol + Myristoylcardiolipin (B. subtilis)  (cytosol)
   Genes: FAM21731_RS05760

31. isohexadecanoyl-cardiolipin synthase (rxn10342_c0)
   2 Diisohexadecanoylphosphatidylglycerol ⇌ Glycerol + Isohexadecanoylcardiolipin (B. subtilis)  (cytosol)
   Genes: FAM21731_RS05760

32. isopentadecanoyl-cardiolipin synthase (rxn10340_c0)
   2 Diisopentadecanoylphosphatidylglycerol ⇌ Glycerol + Isopentadecanoylcardiolipin (B. subtilis)  (cytosol)
   Genes: FAM21731_RS05760

33. palmitoyl-cardiolipin synthase (rxn10334_c0)
   2 Phosphatidylglycerol dihexadecanoyl ⇌ Glycerol + Palmitoylcardiolipin (B. subtilis)  (cytosol)
   Genes: FAM21731_RS05760

34. isotetradecanoyl-cardiolipin synthase (rxn10339_c0)
   2 Diisotetradecanoylphosphatidylglycerol ⇌ Glycerol + Isotetradecanoylcardiolipin (B. subtilis)  (cytosol)
   Genes: FAM21731_RS05760

35. anteisopentadecanoyl-cardiolipin synthase (rxn10341_c0)
   2 Dianteisopentadecanoylphosphatidylglycerol ⇌ Glycerol + Anteisopentadecanoylcardiolipin (B. subtilis)  (cytosol)
   Genes: FAM21731_RS05760

36. GramPositiveBiomass auto biomass (bio1_biomass)
   41.2914 ATP + 0.00793966 NAD + 0.00793966 NADP + 0.00793966 CoA + 0.00793966 FAD + 0.00793966 Pyridoxal phosphate + 0.00793966 S-Adenosyl-L-methionine + 0.261005 L-Glutamate + 0.00793966 Heme + 0.00793966 Mn2+ + 0.409331 Glycine + 0.00793966 Zn2+ + 0.267561 L-Alanine + 0.0424026 GTP + 0.323695 L-Lysine + 0.148326 L-Aspartate + 0.00793966 GSH + 0.00793966 Sulfate + 0.193398 L-Arginine + 0.0261242 CTP + 0.261005 L-Glutamine + 0.216753 L-Serine + 0.00793966 TPP + 0.00793966 Cu2+ + 0.113498 L-Methionine + 0.0282247 UTP + 0.00793966 Ca2+ + 0.0544956 L-Tryptophan + 0.176189 L-Phenylalanine + 41.257 H+ + 0.11104 L-Tyrosine + 0.056954 L-Cysteine + 0.00793966 Tetrahydrofolate + 0.00793966 Cl- + 0.34746 L-Leucine + 0.0152114 dATP + 0.00793966 Putrescine + 0.0819482 L-Histidine + 0.161028 L-Proline + 0.148326 L-Asparagine + 0.00793966 Co2+ + 0.307716 L-Valine + 0.186842 L-Threonine + 0.00793966 Calomide + 0.00793966 10-Formyltetrahydrofolate + 0.00793966 K+ + 0.00793966 Riboflavin + 0.0116638 dGTP + 0.00793966 Mg + 0.00793966 Spermidine + 0.270429 L-Isoleucine + 0.00793966 5-Methyltetrahydrofolate + 0.0116638 dCTP + 0.0152114 TTP + 0.00793966 Siroheme + 0.00180606 Bactoprenyl diphosphate + 0.00793966 Fe2+ + 0.00793966 fe3 + 0.00180606 tcam + 0.00793966 ACP + 0.00793966 2-Demethylmenaquinone 8 + 0.00793966 Menaquinone 8 + 0.00858713 phosphatidylethanolamine dioctadecanoyl + 0.00858713 Phosphatidylglycerol dioctadecanoyl + 0.00793966 Ubiquinone-8 + 0.00180606 Peptidoglycan polymer (n subunits) + 0.00180606 glycerol teichoic acid (n=45), linked, unsubstituted + 0.00180606 glycerol teichoic acid (n=45), linked, D-ala substituted + 0.00180606 glycerol teichoic acid (n=45), linked, glucose substituted + 0.00858713 Diisoheptadecanoylphosphatidylethanolamine + 0.00858713 Dianteisoheptadecanoylphosphatidylethanolamine + 0.00858713 Diisoheptadecanoylphosphatidylglycerol + 0.00858713 Dianteisoheptadecanoylphosphatidylglycerol + 0.00180606 Stearoyllipoteichoic acid (n=24), linked, unsubstituted + 0.00180606 Isoheptadecanoyllipoteichoic acid (n=24), linked, unsubstituted + 0.00180606 Anteisoheptadecanoyllipoteichoic acid (n=24), linked, unsubstituted + 0.00180606 Stearoyllipoteichoic acid (n=24), linked, glucose substituted + 0.00180606 Isoheptadecanoyllipoteichoic acid (n=24), linked, glucose substituted + 0.00180606 Anteisoheptadecanoyllipoteichoic acid (n=24), linked, glucose substituted + 0.00180606 Stearoyllipoteichoic acid (n=24), linked, N-acetyl-D-glucosamine + 0.00180606 Isoheptadecanoyllipoteichoic acid (n=24), linked, N-acetyl-D-glucosamine + 0.00180606 Anteisoheptadecanoyllipoteichoic acid (n=24), linked, N-acetyl-D-glucosamine + 0.00180606 Stearoyllipoteichoic acid (n=24), linked, D-alanine substituted + 0.00180606 Isoheptadecanoyllipoteichoic acid (n=24), linked, D-alanine substituted + 0.00180606 Anteisoheptadecanoyllipoteichoic acid (n=24), linked, D-alanine substituted + 0.00858713 Stearoylcardiolipin (B. subtilis) + 0.00858713 Isoheptadecanoylcardiolipin (B. subtilis) + 0.00858713 Anteisoheptadecanoylcardiolipin (B. subtilis) + Protein biosynthesis + DNA replication + RNA transcription → 45.354 H2O + 41.257 ADP + 41.2491 Phosphate + 0.184897 PPi + 0.00793966 Dimethylbenzimidazole + 0.00793966 Cobinamide + Biomass + 0.00793966 apo-ACP + 0.00722423 Peptidoglycan polymer (n-1 subunits)  (cytosol)

37. Teichoic acid (glucose substituted) export (rxn10195_c0), EC 3.6.3.40
   Prenol-45n teichoic acid-glucose substituted + Peptidoglycan polymer (n-1 subunits) ⇌ H+ + Undecaprenylphosphate + glycerol teichoic acid (n=45), linked, glucose substituted  (cytosol)
   Genes: FAM21731_RS10025 and FAM21731_RS11820

38. Teichoic acid (unsubstituted) export (rxn10194_c0), EC 3.6.3.40
   Prenol-45n teichoic acid + Peptidoglycan polymer (n-1 subunits) ⇌ H+ + Undecaprenylphosphate + glycerol teichoic acid (n=45), linked, unsubstituted  (cytosol)
   Genes: FAM21731_RS10025 and FAM21731_RS11820

39. Teichoic acid (D-alanine substituted) export (rxn10196_c0), EC 3.6.3.40
   Prenol-45n teichoic acid-alanine substituted + Peptidoglycan polymer (n-1 subunits) ⇌ H+ + Undecaprenylphosphate + glycerol teichoic acid (n=45), linked, D-ala substituted  (cytosol)
   Genes: FAM21731_RS10025 and FAM21731_RS11820

40. Peptidoglycan subunit synthesis (rxn10199_c0)
   Undecaprenyl-diphospho-N-acetylmuramoyl--N-acetylglucosamine-L-ala-D-glu-meso-2-6-diaminopimeloyl-D-ala-D-ala + Peptidoglycan polymer (n-1 subunits) ⇌ Bactoprenyl diphosphate + Peptidoglycan polymer (n subunits)  (cytosol)
   Genes: FAM21731_RS10735 and FAM21731_RS11490

41. anteisoheptadecanoyl-CDPdiacylglycerol-serine O-phosphatidyltransferase (rxn10227_c0), EC 2.7.8.8
   L-Serine + CDP-1,2-dianteisoheptadecanoylglycerol → CMP + 2 H+ + Dianteisoheptadecanoylphosphatidylserine  (cytosol)

42. anteisoheptadecanoyl-phosphatidylserine decarboxylase (rxn10233_c0), EC 4.1.1.65
   2 H+ + Dianteisoheptadecanoylphosphatidylserine → CO2 + Dianteisoheptadecanoylphosphatidylethanolamine  (cytosol)

43. anteisoheptadecanoyl-glycerol-3-phosphate O-acyltransferase (rxn10206_c0), EC 2.3.1.15
   Glycerol-3-phosphate + fa12coa → CoA + 1-anteisoheptadecanoyl-sn-glycerol 3-phosphate  (cytosol)
   Genes: FAM21731_RS11325 and FAM21731_RS11245

44. 12-methyl-tetra-decanoyl-ACP:[acyl-carrier-protein] transferase (rxn05451_c0), EC 2.3.1.0
   CoA + 2 H+ + 12-methyl-tetra-decanoyl-ACP ⇌ fa4coa + ACP  (cytosol)
   Genes: FAM21731_RS08465

45. anteisopentadecanoyl-glycerol-3-phosphate O-acyltransferase (rxn10209_c0), EC 2.3.1.15
   Glycerol-3-phosphate + fa4coa → CoA + 1-anteisopentadecanoyl-sn-glycerol 3-phosphate  (cytosol)
   Genes: FAM21731_RS11325 and FAM21731_RS11245

46. anteisopentadecanoyl-1-acylglycerol-3-phosphate O-acyltransferase (rxn10218_c0), EC 2.3.1.51
   fa4coa + 1-anteisopentadecanoyl-sn-glycerol 3-phosphate → CoA + H+ + 1,2-dianteisopentadecanoyl-sn-glycerol 3-phosphate  (cytosol)
   Genes: FAM21731_RS12025

47. anteisopentadecanoyl-phosphatidate cytidylyltransferase (rxn10224_c0), EC 2.7.7.41
   CTP + 1,2-dianteisopentadecanoyl-sn-glycerol 3-phosphate ⇌ PPi + H+ + CDP-1,2-dianteisopentadecanoylglycerol  (cytosol)
   Genes: FAM21731_RS11970

48. anteisopentadecanoyl-CDPdiacylglycerol:sn-glycerol-3-phosphate 3-phosphatidyltransferase (rxn10263_c0), EC 2.7.8.5
   Glycerol-3-phosphate + CDP-1,2-dianteisopentadecanoylglycerol ⇌ CMP + Dianteisopentadecanoylphosphatidylglycerophosphate  (cytosol)
   Genes: FAM21731_RS12300

49. anteisopentadecanoyl-Diacylglycerol kinase (rxn10257_c0), EC 2.7.1.107
   ATP + 1,2-Dianteisopentadecanoyl-sn-glycerol ⇌ ADP + 1,2-dianteisopentadecanoyl-sn-glycerol 3-phosphate  (cytosol)
   Genes: FAM21731_RS11780

50. 12-methyl-tridecanoyl-ACP:[acyl-carrier-protein] transferase (rxn05455_c0), EC 2.3.1.0
   CoA + 2 H+ + 12-methyl-tridecanoyl-ACP ⇌ fa1coa + ACP  (cytosol)
   Genes: FAM21731_RS08465

51. isotetradecanoyl-1-acylglycerol-3-phosphate O-acyltransferase (rxn10216_c0), EC 2.3.1.51
   fa1coa + 1-isotetradecanoyl-sn-glycerol 3-phosphate → CoA + H+ + 1,2-diisotetradecanoyl-sn-glycerol 3-phosphate  (cytosol)
   Genes: FAM21731_RS12025

52. isotetradecanoyl-phosphatidate cytidylyltransferase (rxn10222_c0), EC 2.7.7.41
   CTP + 1,2-diisotetradecanoyl-sn-glycerol 3-phosphate ⇌ PPi + H+ + CDP-1,2-diisotetradecanoylglycerol  (cytosol)
   Genes: FAM21731_RS11970

53. isotetradecanoyl-CDPdiacylglycerol:sn-glycerol-3-phosphate 3-phosphatidyltransferase (rxn10261_c0), EC 2.7.8.5
   Glycerol-3-phosphate + CDP-1,2-diisotetradecanoylglycerol ⇌ CMP + Diisotetradecanoylphosphatidylglycerophosphate  (cytosol)
   Genes: FAM21731_RS12300

54. isotetradecanoyl-Diacylglycerol kinase (rxn10255_c0), EC 2.7.1.107
   ATP + 1,2-Diisotetradecanoyl-sn-glycerol ⇌ ADP + 1,2-diisotetradecanoyl-sn-glycerol 3-phosphate  (cytosol)
   Genes: FAM21731_RS11780

55. isotetradecanoyl-glycerol-3-phosphate O-acyltransferase (rxn10207_c0), EC 2.3.1.15
   Glycerol-3-phosphate + fa1coa → CoA + 1-isotetradecanoyl-sn-glycerol 3-phosphate  (cytosol)
   Genes: FAM21731_RS11325 and FAM21731_RS11245

56. 15-methyl-hexa-decanoyl-ACP:[acyl-carrier-protein] transferase (rxn05454_c0), EC 2.3.1.0
   CoA + 2 H+ + 15-methyl-hexa-decanoyl-ACP ⇌ fa11coa + ACP  (cytosol)
   Genes: FAM21731_RS08465

57. isoheptadecanoyl-glycerol-3-phosphate O-acyltransferase (rxn10205_c0), EC 2.3.1.15
   Glycerol-3-phosphate + fa11coa → CoA + 1-isoheptadecanoyl-sn-glycerol 3-phosphate  (cytosol)
   Genes: FAM21731_RS11325 and FAM21731_RS11245

58. isoheptadecanoyl-1-acylglycerol-3-phosphate O-acyltransferase (rxn10214_c0), EC 2.3.1.51
   fa11coa + 1-isoheptadecanoyl-sn-glycerol 3-phosphate → CoA + H+ + 1,2-diisoheptadecanoyl-sn-glycerol 3-phosphate  (cytosol)
   Genes: FAM21731_RS12025

59. isoheptadecanoyl-Diacylglycerol kinase (rxn10253_c0), EC 2.7.1.107
   ATP + 1,2-Diisoheptadecanoyl-sn-glycerol ⇌ ADP + 1,2-diisoheptadecanoyl-sn-glycerol 3-phosphate  (cytosol)
   Genes: FAM21731_RS11780

60. isoheptadecanoyl-phosphatidate cytidylyltransferase (rxn10220_c0), EC 2.7.7.41
   CTP + 1,2-diisoheptadecanoyl-sn-glycerol 3-phosphate ⇌ PPi + H+ + CDP-1,2-diisoheptadecanoylglycerol  (cytosol)
   Genes: FAM21731_RS11970

61. isoheptadecanoyl-CDPdiacylglycerol:sn-glycerol-3-phosphate 3-phosphatidyltransferase (rxn10259_c0), EC 2.7.8.5
   Glycerol-3-phosphate + CDP-1,2-diisoheptadecanoylglycerol ⇌ CMP + Diisoheptadecanoylphosphatidylglycerophosphate  (cytosol)
   Genes: FAM21731_RS12300

62. isoheptadecanoyl-Phosphatidylglycerophosphate phosphohydrolase (rxn10265_c0), EC 3.1.3.27
   H2O + Diisoheptadecanoylphosphatidylglycerophosphate → Phosphate + H+ + Diisoheptadecanoylphosphatidylglycerol  (cytosol)

63. isoheptadecanoyl-CDPdiacylglycerol-serine O-phosphatidyltransferase (rxn10226_c0), EC 2.7.8.8
   L-Serine + CDP-1,2-diisoheptadecanoylglycerol → CMP + 2 H+ + Diisoheptadecanoylphosphatidylserine  (cytosol)

64. isoheptadecanoyl-phosphatidylserine decarboxylase (rxn10232_c0), EC 4.1.1.65
   2 H+ + Diisoheptadecanoylphosphatidylserine → CO2 + Diisoheptadecanoylphosphatidylethanolamine  (cytosol)

65. 14-methyl-pentadecanoyl-ACP:[acyl-carrier-protein] transferase (rxn05456_c0), EC 2.3.1.0
   CoA + 2 H+ + 14-methyl-pentadecanoyl-ACP ⇌ fa6coa + ACP  (cytosol)
   Genes: FAM21731_RS08465

66. isohexadecanoyl-1-acylglycerol-3-phosphate O-acyltransferase (rxn10219_c0), EC 2.3.1.51
   fa6coa + 1-isohexadecanoyl-sn-glycerol 3-phosphate → CoA + H+ + 1,2-diisohexadecanoyl-sn-glycerol 3-phosphate  (cytosol)
   Genes: FAM21731_RS12025

67. isohexadecanoyl-phosphatidate cytidylyltransferase (rxn10225_c0), EC 2.7.7.41
   CTP + 1,2-diisohexadecanoyl-sn-glycerol 3-phosphate ⇌ PPi + H+ + CDP-1,2-diisohexadecanoylglycerol  (cytosol)
   Genes: FAM21731_RS11970

68. isohexadecanoyl-CDPdiacylglycerol:sn-glycerol-3-phosphate 3-phosphatidyltransferase (rxn10264_c0), EC 2.7.8.5
   Glycerol-3-phosphate + CDP-1,2-diisohexadecanoylglycerol ⇌ CMP + Diisohexadecanoylphosphatidylglycerophosphate  (cytosol)
   Genes: FAM21731_RS12300

69. isohexadecanoyl-Diacylglycerol kinase (rxn10258_c0), EC 2.7.1.107
   ATP + 1,2-Diisohexadecanoyl-sn-glycerol ⇌ ADP + 1,2-diisohexadecanoyl-sn-glycerol 3-phosphate  (cytosol)
   Genes: FAM21731_RS11780

70. isohexadecanoyl-glycerol-3-phosphate O-acyltransferase (rxn10210_c0), EC 2.3.1.15
   Glycerol-3-phosphate + fa6coa → CoA + 1-isohexadecanoyl-sn-glycerol 3-phosphate  (cytosol)
   Genes: FAM21731_RS11325 and FAM21731_RS11245

71. 3-methylbutanoyl-CoA:[acyl-carrier-protein] transferase (rxn05383_c0), EC 2.3.1.0
   Isovaleryl-CoA + ACP ⇌ CoA + H+ + isovaleryl-ACP  (cytosol)
   Genes: FAM21731_RS08465

72. 3-methylbutanoyl-ACP:malonyl-[acyl-carrier-protein] C-acyltransferase (decarboxylating) (rxn05384_c0), EC 2.3.1.0
   Malonyl-acyl-carrierprotein- + isovaleryl-ACP → CO2 + ACP + 5-methyl-3-oxo-hexanoyl-ACP  (cytosol)
   Genes: FAM21731_RS08475 and FAM21731_RS08455

73. 5-methyl-3-oxo-hexanoyl-ACP:NADP+ oxidoreductase (rxn05385_c0), EC 1.1.1.0
   NADPH + H+ + 5-methyl-3-oxo-hexanoyl-ACP ⇌ NADP + 5-methyl-3-hydroxy-hexanoyl-ACP  (cytosol)
   Genes: FAM21731_RS08470 and FAM21731_RS04405 and FAM21731_RS01465 and FAM21731_RS07145

74. 5-methyl-3-hydroxy-hexanoyl-ACP hydro-lyase (rxn05386_c0), EC 4.2.1.0
   5-methyl-3-hydroxy-hexanoyl-ACP → H2O + 5-methyl-trans-hex-2-enoyl-ACP  (cytosol)

75. 5-methyl-trans-hex-2-enoyl-ACP:NAD+ oxidoreductase (A-specific) (rxn05439_c0), EC 1.3.1.0
   NADH + H+ + 5-methyl-trans-hex-2-enoyl-ACP → NAD + 5-methyl-hexanoyl-ACP  (cytosol)
   Genes: FAM21731_RS08505

76. 5-methyl-hexanoyl-ACP:malonyl-[acyl-carrier-protein] C-acyltransferase (decarboxylating) (rxn05388_c0), EC 2.3.1.0
   Malonyl-acyl-carrierprotein- + 5-methyl-hexanoyl-ACP → CO2 + ACP + 7-methyl-3-oxo-octanoyl-ACP  (cytosol)
   Genes: FAM21731_RS08475 and FAM21731_RS08455

77. 7-methyl-3-oxo-octanoyl-ACP:NADP+ oxidoreductase (rxn05389_c0), EC 1.1.1.0
   NADPH + H+ + 7-methyl-3-oxo-octanoyl-ACP ⇌ NADP + 7-methyl-3-hydroxy-octanoyl-ACP  (cytosol)
   Genes: FAM21731_RS08470 and FAM21731_RS04405 and FAM21731_RS01465 and FAM21731_RS07145

78. 7-methyl-3-hydroxy-octanoyl-ACP hydro-lyase (rxn05390_c0), EC 4.2.1.0
   7-methyl-3-hydroxy-octanoyl-ACP → H2O + 7-methyl-trans-oct-2-enoyl-ACP  (cytosol)

79. 7-methyl-trans-oct-2-enoyl-ACP:NAD+ oxidoreductase (A-specific) (rxn05440_c0), EC 1.3.1.0
   NADH + H+ + 7-methyl-trans-oct-2-enoyl-ACP → NAD + 7-methyl-octanoyl-ACP  (cytosol)
   Genes: FAM21731_RS08505

80. 7-methyl-octanoyl-ACP:malonyl-[acyl-carrier-protein] C-acyltransferase (decarboxylating) (rxn05392_c0), EC 2.3.1.0
   Malonyl-acyl-carrierprotein- + 7-methyl-octanoyl-ACP → CO2 + ACP + 9-methyl-3-oxo-decanoyl-ACP  (cytosol)
   Genes: FAM21731_RS08475 and FAM21731_RS08455

81. 9-methyl-3-oxo-decanoyl-ACP:NADP+ oxidoreductase (rxn05393_c0), EC 1.1.1.0
   NADPH + H+ + 9-methyl-3-oxo-decanoyl-ACP ⇌ NADP + 9-methyl-3-hydroxy-decanoyl-ACP  (cytosol)
   Genes: FAM21731_RS08470 and FAM21731_RS04405 and FAM21731_RS01465 and FAM21731_RS07145

82. 9-methyl-3-hydroxy-decanoyl-ACP hydro-lyase (rxn05394_c0), EC 4.2.1.0
   9-methyl-3-hydroxy-decanoyl-ACP → H2O + 9-methyl-trans-dec-2-enoyl-ACP  (cytosol)

83. 9-methyl-trans-dec-2-enoyl-ACP:NAD+ oxidoreductase (A-specific) (rxn05441_c0), EC 1.3.1.0
   NADH + H+ + 9-methyl-trans-dec-2-enoyl-ACP → NAD + 9-methyl-decanoyl-ACP  (cytosol)
   Genes: FAM21731_RS08505

84. 9-methyl-decanoyl-ACP:malonyl-[acyl-carrier-protein] C-acyltransferase (decarboxylating) (rxn05396_c0), EC 2.3.1.0
   Malonyl-acyl-carrierprotein- + 9-methyl-decanoyl-ACP → CO2 + ACP + 11-methyl-3-oxo-dodecanoyl-ACP  (cytosol)
   Genes: FAM21731_RS08475 and FAM21731_RS08455

85. 11-methyl-3-oxo-dodecanoyl-ACP:NADP+ oxidoreductase (rxn05397_c0), EC 1.1.1.0
   NADPH + H+ + 11-methyl-3-oxo-dodecanoyl-ACP ⇌ NADP + 11-methyl-3-hydroxy-dodecanoyl-ACP  (cytosol)
   Genes: FAM21731_RS08470 and FAM21731_RS04405 and FAM21731_RS01465 and FAM21731_RS07145

86. 11-methyl-3-hydroxy-dodecanoyl-ACP hydro-lyase (rxn05398_c0), EC 4.2.1.0
   11-methyl-3-hydroxy-dodecanoyl-ACP → H2O + 11-methyl-trans-dodec-2-enoyl-ACP  (cytosol)

87. 11-methyl-trans-dodec-2-enoyl-ACP:NAD+ oxidoreductase (A-specific) (rxn05442_c0), EC 1.3.1.0
   NADH + H+ + 11-methyl-trans-dodec-2-enoyl-ACP → NAD + 11-methyl-dodecanoyl-ACP  (cytosol)
   Genes: FAM21731_RS08505

88. 11-methyl-dodecanoyl-ACP:malonyl-[acyl-carrier-protein] C-acyltransferase (decarboxylating) (rxn05400_c0), EC 2.3.1.0
   Malonyl-acyl-carrierprotein- + 11-methyl-dodecanoyl-ACP → CO2 + ACP + 13-methyl-3-oxo-tetra-decanoyl-ACP  (cytosol)
   Genes: FAM21731_RS08475 and FAM21731_RS08455

89. 13-methyl-3-oxo-tetra-decanoyl-ACP:NADP+ oxidoreductase (rxn05401_c0), EC 1.1.1.0
   NADPH + H+ + 13-methyl-3-oxo-tetra-decanoyl-ACP ⇌ NADP + 13-methyl-3-hydroxy-tetra-decanoyl-ACP  (cytosol)
   Genes: FAM21731_RS08470 and FAM21731_RS04405 and FAM21731_RS01465 and FAM21731_RS07145

90. 13-methyl-3-hydroxy-tetra-decanoyl-ACP hydro-lyase (rxn05402_c0), EC 4.2.1.0
   13-methyl-3-hydroxy-tetra-decanoyl-ACP → H2O + 13-methyl-trans-tetra-dec-2-enoyl-ACP  (cytosol)

91. 13-methyl-trans-tetra-dec-2-enoyl-ACP:NAD+ oxidoreductase (A-specific) (rxn05443_c0), EC 1.3.1.0
   NADH + H+ + 13-methyl-trans-tetra-dec-2-enoyl-ACP → NAD + 13-methyl-tetra-decanoyl-ACP  (cytosol)
   Genes: FAM21731_RS08505

92. 13-methyl-tetra-decanoyl-ACP:malonyl-[acyl-carrier-protein] C-acyltransferase (decarboxylating) (rxn05404_c0), EC 2.3.1.0
   Malonyl-acyl-carrierprotein- + 13-methyl-tetra-decanoyl-ACP → CO2 + ACP + 15-methyl-3-oxo-hexa-decanoyl-ACP  (cytosol)
   Genes: FAM21731_RS08475 and FAM21731_RS08455

93. 15-methyl-3-oxo-hexa-decanoyl-ACP:NADP+ oxidoreductase (rxn05405_c0), EC 1.1.1.0
   NADPH + H+ + 15-methyl-3-oxo-hexa-decanoyl-ACP ⇌ NADP + 15-methyl-3-hydroxy-hexa-decanoyl-ACP  (cytosol)
   Genes: FAM21731_RS08470 and FAM21731_RS04405 and FAM21731_RS01465 and FAM21731_RS07145

94. 15-methyl-3-hydroxy-hexa-decanoyl-ACP hydro-lyase (rxn05406_c0), EC 4.2.1.0
   15-methyl-3-hydroxy-hexa-decanoyl-ACP → H2O + 15-methyl-trans-hexa-dec-2-enoyl-ACP  (cytosol)

95. 15-methyl-trans-hexa-dec-2-enoyl-ACP:NAD+ oxidoreductase (A-specific) (rxn05444_c0), EC 1.3.1.0
   NADH + H+ + 15-methyl-trans-hexa-dec-2-enoyl-ACP → NAD + 15-methyl-hexa-decanoyl-ACP  (cytosol)
   Genes: FAM21731_RS08505

96. 4-methyl-3-oxo-pentanoyl-ACP:NADP+ oxidoreductase (rxn05410_c0), EC 1.1.1.0
   NADPH + H+ + 4-methyl-3-oxo-pentanoyl-ACP ⇌ NADP + 4-methyl-3-hydroxy-pentanoyl-ACP  (cytosol)
   Genes: FAM21731_RS08470 and FAM21731_RS04405 and FAM21731_RS01465 and FAM21731_RS07145

97. 4-methyl-3-oxo-hexanoyl-ACP:NADP+ oxidoreductase (rxn05360_c0), EC 1.1.1.0
   NADPH + H+ + 4-methyl-3-oxo-hexanoyl-ACP ⇌ NADP + 4-methyl-3-hydroxy-hexanoyl-ACP  (cytosol)
   Genes: FAM21731_RS08470 and FAM21731_RS04405 and FAM21731_RS01465 and FAM21731_RS07145

98. 4-methyl-3-hydroxy-hexanoyl-ACP hydro-lyase (rxn05361_c0), EC 4.2.1.0
   4-methyl-3-hydroxy-hexanoyl-ACP → H2O + 4-methyl-trans-hex-2-enoyl-ACP  (cytosol)

99. 4-methyl-trans-hex-2-enoyl-ACP:NAD+ oxidoreductase (A-specific) (rxn05433_c0), EC 1.3.1.0
   NADH + H+ + 4-methyl-trans-hex-2-enoyl-ACP → NAD + 4-methyl-hexanoyl-ACP  (cytosol)
   Genes: FAM21731_RS08505

100. 4-methyl-hexanoyl-ACP:malonyl-[acyl-carrier-protein] C-acyltransferase (decarboxylating) (rxn05363_c0), EC 2.3.1.0
   Malonyl-acyl-carrierprotein- + 4-methyl-hexanoyl-ACP → CO2 + ACP + 6-methyl-3-oxo-octanoyl-ACP  (cytosol)
   Genes: FAM21731_RS08475 and FAM21731_RS08455

101. 6-methyl-3-oxo-octanoyl-ACP:NADP+ oxidoreductase (rxn05364_c0), EC 1.1.1.0
   NADPH + H+ + 6-methyl-3-oxo-octanoyl-ACP ⇌ NADP + 6-methyl-3-hydroxy-octanoyl-ACP  (cytosol)
   Genes: FAM21731_RS08470 and FAM21731_RS04405 and FAM21731_RS01465 and FAM21731_RS07145

102. 6-methyl-3-hydroxy-octanoyl-ACP hydro-lyase (rxn05365_c0), EC 4.2.1.0
   6-methyl-3-hydroxy-octanoyl-ACP → H2O + 6-methyl-trans-oct-2-enoyl-ACP  (cytosol)

103. 6-methyl-trans-oct-2-enoyl-ACP:NAD+ oxidoreductase (A-specific) (rxn05434_c0), EC 1.3.1.0
   NADH + H+ + 6-methyl-trans-oct-2-enoyl-ACP → NAD + 6-methyl-octanoyl-ACP  (cytosol)
   Genes: FAM21731_RS08505

104. 6-methyl-octanoyl-ACP:malonyl-[acyl-carrier-protein] C-acyltransferase (decarboxylating) (rxn05367_c0), EC 2.3.1.0
   Malonyl-acyl-carrierprotein- + 6-methyl-octanoyl-ACP → CO2 + ACP + 8-methyl-3-oxo-decanoyl-ACP  (cytosol)
   Genes: FAM21731_RS08475 and FAM21731_RS08455

105. 8-methyl-3-oxo-decanoyl-ACP:NADP+ oxidoreductase (rxn05368_c0), EC 1.1.1.0
   NADPH + H+ + 8-methyl-3-oxo-decanoyl-ACP ⇌ NADP + 8-methyl-3-hydroxy-decanoyl-ACP  (cytosol)
   Genes: FAM21731_RS08470 and FAM21731_RS04405 and FAM21731_RS01465 and FAM21731_RS07145

106. 8-methyl-3-hydroxy-decanoyl-ACP hydro-lyase (rxn05369_c0), EC 4.2.1.0
   8-methyl-3-hydroxy-decanoyl-ACP → H2O + 8-methyl-trans-dec-2-enoyl-ACP  (cytosol)

107. 8-methyl-trans-dec-2-enoyl-ACP:NAD+ oxidoreductase (A-specific) (rxn05435_c0), EC 1.3.1.0
   NADH + H+ + 8-methyl-trans-dec-2-enoyl-ACP → NAD + 8-methyl-decanoyl-ACP  (cytosol)
   Genes: FAM21731_RS08505

108. 8-methyl-decanoyl-ACP:malonyl-[acyl-carrier-protein] C-acyltransferase (decarboxylating) (rxn05371_c0), EC 2.3.1.0
   Malonyl-acyl-carrierprotein- + 8-methyl-decanoyl-ACP → CO2 + ACP + 10-methyl-3-oxo-dodecanoyl-ACP  (cytosol)
   Genes: FAM21731_RS08475 and FAM21731_RS08455

109. 10-methyl-3-oxo-dodecanoyl-ACP:NADP+ oxidoreductase (rxn05372_c0), EC 1.1.1.0
   NADPH + H+ + 10-methyl-3-oxo-dodecanoyl-ACP ⇌ NADP + 10-methyl-3-hydroxy-dodecanoyl-ACP  (cytosol)
   Genes: FAM21731_RS08470 and FAM21731_RS04405 and FAM21731_RS01465 and FAM21731_RS07145

110. 10-methyl-3-hydroxy-dodecanoyl-ACP hydro-lyase (rxn05373_c0), EC 4.2.1.0
   10-methyl-3-hydroxy-dodecanoyl-ACP → H2O + 10-methyl-trans-dodec-2-enoyl-ACP  (cytosol)

111. 10-methyl-trans-dodec-2-enoyl-ACP:NAD+ oxidoreductase (A-specific) (rxn05436_c0), EC 1.3.1.0
   NADH + H+ + 10-methyl-trans-dodec-2-enoyl-ACP → NAD + 10-methyl-dodecanoyl-ACP  (cytosol)
   Genes: FAM21731_RS08505

112. 10-methyl-dodecanoyl-ACP:malonyl-[acyl-carrier-protein] C-acyltransferase (decarboxylating) (rxn05375_c0), EC 2.3.1.0
   Malonyl-acyl-carrierprotein- + 10-methyl-dodecanoyl-ACP → CO2 + ACP + 12-methyl-3-oxo-tetra-decanoyl-ACP  (cytosol)
   Genes: FAM21731_RS08475 and FAM21731_RS08455

113. 12-methyl-3-oxo-tetra-decanoyl-ACP:NADP+ oxidoreductase (rxn05376_c0), EC 1.1.1.0
   NADPH + H+ + 12-methyl-3-oxo-tetra-decanoyl-ACP ⇌ NADP + 12-methyl-3-hydroxy-tetra-decanoyl-ACP  (cytosol)
   Genes: FAM21731_RS08470 and FAM21731_RS04405 and FAM21731_RS01465 and FAM21731_RS07145

114. 12-methyl-3-hydroxy-tetra-decanoyl-ACP hydro-lyase (rxn05377_c0), EC 4.2.1.0
   12-methyl-3-hydroxy-tetra-decanoyl-ACP → H2O + 12-methyl-trans-tetra-dec-2-enoyl-ACP  (cytosol)

115. 12-methyl-trans-tetra-dec-2-enoyl-ACP:NAD+ oxidoreductase (A-specific) (rxn05437_c0), EC 1.3.1.0
   NADH + H+ + 12-methyl-trans-tetra-dec-2-enoyl-ACP → NAD + 12-methyl-tetra-decanoyl-ACP  (cytosol)
   Genes: FAM21731_RS08505